Metabolic pathways - Natranaerofaba carboxydovora (part 2 of 5)
KEGG pathway ncd01100
Organism: Natranaerofaba carboxydovora (Prokaryotes > Bacteria > Clostridia > Natranaerofaba)
The steps and any description are KEGG's general ones. This genome's genes are matched to them by orthology.

C1-unit interconversion, prokaryotes (module M00140, complete in this genome)
Step 2: 5,10-Methylenetetrahydrofolate <=> 5,10-Methenyltetrahydrofolate. 5,10-Methylenetetrahydrofolate + NADP+ <=> 5,10-Methenyltetrahydrofolate + NADPH (R01220, EC 1.5.1.5). Catalysed by methylenetetrahydrofolate dehydrogenase (NADP+) / methenyltetrahydrofolate cyclohydrolase: folD (ACONDI_01520).
Step 3: 5,10-Methenyltetrahydrofolate <=> 10-Formyltetrahydrofolate. 5,10-Methenyltetrahydrofolate + H2O <=> 10-Formyltetrahydrofolate + H+ (R01655, EC 3.5.4.9). Catalysed by methylenetetrahydrofolate dehydrogenase (NADP+) / methenyltetrahydrofolate cyclohydrolase: folD; methenyltetrahydrofolate cyclohydrolase: ACONDI_02658.
Step 4: 10-Formyltetrahydrofolate <=> Tetrahydrofolate. Tetrahydrofolate + Formate + ATP <=> ADP + Orthophosphate + 10-Formyltetrahydrofolate (R00943, EC 6.3.4.3). Catalysed by formate--tetrahydrofolate ligase: fhs (ACONDI_02910).

Glycine cleavage system (module M00621, complete in this genome)
Step 1: Glycine + Lipoylprotein <=> [Protein]-S8-aminomethyldihydrolipoyllysine + CO2 (R03425, EC 1.4.4.2). Catalysed by glycine cleavage system P protein (glycine dehydrogenase) subunit 1: gcvPA_1 (ACONDI_01543), gcvPA_2 (ACONDI_01879), gcvPA_3 (ACONDI_01887); glycine cleavage system P protein (glycine dehydrogenase) subunit 2: gcvPB_1 (ACONDI_01542), gcvPB_2 (ACONDI_01880), gcvPB_3 (ACONDI_01886).
Step 2: [Protein]-S8-aminomethyldihydrolipoyllysine + Tetrahydrofolate <=> Dihydrolipoylprotein + 5,10-Methylenetetrahydrofolate + Ammonia (R04125, EC 2.1.2.10). Catalysed by glycine cleavage system T protein (aminomethyltransferase): gcvT_1 (ACONDI_01545), gcvT_2 (ACONDI_01889).
Step 3: Dihydrolipoylprotein <=> Lipoylprotein. Dihydrolipoylprotein + NAD+ <=> Lipoylprotein + NADH + H+ (R03815, EC 1.8.1.4). Catalysed by dihydrolipoyl dehydrogenase: lpd_1 (ACONDI_01538), lpd_2 (ACONDI_01884), ACONDI_02412.
Step 4: From the substrate of step 2: Glycine + Tetrahydrofolate <=> Ammonia + 5,10-Methylenetetrahydrofolate. Glycine + Tetrahydrofolate + NAD+ <=> 5,10-Methylenetetrahydrofolate + Ammonia + CO2 + NADH + H+ (R01221, EC 1.4.1.27). Catalysed by glycine cleavage system P protein (glycine dehydrogenase) subunit 1: gcvPA_1, gcvPA_2, gcvPA_3; glycine cleavage system P protein (glycine dehydrogenase) subunit 2: gcvPB_1, gcvPB_2, gcvPB_3; dihydrolipoyl dehydrogenase: lpd_1, lpd_2, ACONDI_02412; glycine cleavage system T protein (aminomethyltransferase): gcvT_1, gcvT_2; glycine cleavage system H protein: gcvH_1 (ACONDI_01544), gcvH_2 (ACONDI_01888).

Leucine biosynthesis, 2-oxoisovalerate => 2-oxoisocaproate (module M00432, complete in this genome)
Step 1: 3-Methyl-2-oxobutanoic acid + Acetyl-CoA <=> alpha-Isopropylmalate. alpha-Isopropylmalate + CoA <=> Acetyl-CoA + 3-Methyl-2-oxobutanoic acid + H2O (R01213, EC 2.3.3.13). Catalysed by 2-isopropylmalate synthase: cimA (ACONDI_01402), leuA (ACONDI_02823).
Step 2: alpha-Isopropylmalate => (2R,3S)-3-Isopropylmalate. alpha-Isopropylmalate <=> 2-Isopropylmaleate + H2O (R03968, EC 4.2.1.33). Catalysed by 3-isopropylmalate/(R)-2-methylmalate dehydratase large subunit: hacA (ACONDI_00989), dmdA (ACONDI_02824); 3-isopropylmalate/(R)-2-methylmalate dehydratase small subunit: dmdB_1 (ACONDI_00990), dmdB_2 (ACONDI_02825). Then: (2R,3S)-3-Isopropylmalate <=> 2-Isopropylmaleate + H2O (R04001, EC 4.2.1.33). Catalysed by 3-isopropylmalate/(R)-2-methylmalate dehydratase large subunit: hacA, dmdA; 3-isopropylmalate/(R)-2-methylmalate dehydratase small subunit: dmdB_1, dmdB_2.
Step 3: (2R,3S)-3-Isopropylmalate <=> 4-Methyl-2-oxopentanoate. (2R,3S)-3-Isopropylmalate + NAD+ <=> (2S)-2-Isopropyl-3-oxosuccinate + NADH + H+ (R04426, EC 1.1.1.85). Catalysed by 3-isopropylmalate dehydrogenase: leuB (ACONDI_02826). Then: 4-Methyl-2-oxopentanoate + CO2 <=> (2S)-2-Isopropyl-3-oxosuccinate (R01652). Non-enzymatic.

Serine biosynthesis, glycerate-3P => serine (module M00020, complete in this genome)
Step 1: 3-Phospho-D-glycerate <=> 3-Phosphonooxypyruvate. 3-Phospho-D-glycerate + NAD+ <=> 3-Phosphonooxypyruvate + NADH + H+ (R01513, EC 1.1.1.95). Catalysed by D-3-phosphoglycerate dehydrogenase / 2-oxoglutarate reductase: serA (ACONDI_02478).
Step 2: 3-Phosphonooxypyruvate <=> O-Phospho-L-serine. O-Phospho-L-serine + 2-Oxoglutarate <=> 3-Phosphonooxypyruvate + L-Glutamate (R04173, EC 2.6.1.52). Catalysed by phosphoserine aminotransferase: serC (ACONDI_00462).
Step 3: O-Phospho-L-serine <=> L-Serine. O-Phospho-L-serine + H2O <=> L-Serine + Orthophosphate (R00582, EC 3.1.3.3). Catalysed by phosphoserine phosphatase: pspA (ACONDI_02764).

C10-C20 isoprenoid biosynthesis, bacteria (module M00364, complete in this genome)
Step 1: Dimethylallyl diphosphate + Isopentenyl diphosphate <=> Geranyl diphosphate. Dimethylallyl diphosphate + Isopentenyl diphosphate <=> Diphosphate + Geranyl diphosphate (R01658, EC 2.5.1.1). Catalysed by geranylgeranyl diphosphate synthase, type II: ACONDI_01517.
Step 2: Geranyl diphosphate + Isopentenyl diphosphate <=> trans,trans-Farnesyl diphosphate. Geranyl diphosphate + Isopentenyl diphosphate <=> Diphosphate + trans,trans-Farnesyl diphosphate (R02003, EC 2.5.1.10). Catalysed by geranylgeranyl diphosphate synthase, type II: ACONDI_01517.
Step 3: trans,trans-Farnesyl diphosphate + Isopentenyl diphosphate <=> Geranylgeranyl diphosphate. trans,trans-Farnesyl diphosphate + Isopentenyl diphosphate <=> Diphosphate + Geranylgeranyl diphosphate (R02061, EC 2.5.1.29). Catalysed by geranylgeranyl diphosphate synthase, type II: ACONDI_01517.

Proline biosynthesis, glutamate => proline (module M00015, complete in this genome)
Step 1: L-Glutamate <=> L-Glutamyl 5-phosphate. ATP + L-Glutamate <=> ADP + L-Glutamyl 5-phosphate (R00239, EC 2.7.2.11). Catalysed by glutamate 5-kinase: proB (ACONDI_01654).
Step 2: L-Glutamyl 5-phosphate <=> L-Glutamate 5-semialdehyde. L-Glutamate 5-semialdehyde + Orthophosphate + NADP+ <=> L-Glutamyl 5-phosphate + NADPH + H+ (R03313, EC 1.2.1.41). Catalysed by glutamate-5-semialdehyde dehydrogenase: proA (ACONDI_01655).
Step 3: L-Glutamate 5-semialdehyde <=> (S)-1-Pyrroline-5-carboxylate. L-Glutamate 5-semialdehyde <=> (S)-1-Pyrroline-5-carboxylate + H2O (R03314). Non-enzymatic.
Step 4: (S)-1-Pyrroline-5-carboxylate <=> L-Proline. L-Proline + NADP+ <=> (S)-1-Pyrroline-5-carboxylate + NADPH + H+ (R01251, EC 1.5.1.2). Catalysed by pyrroline-5-carboxylate reductase: proC (ACONDI_01653).

Pyruvate oxidation, pyruvate => acetyl-CoA (module M00307, complete in this genome)
Step 1: Pyruvate + Thiamin diphosphate => 2-(alpha-Hydroxyethyl)thiamine diphosphate. Pyruvate + Thiamin diphosphate <=> 2-(alpha-Hydroxyethyl)thiamine diphosphate + CO2 (R00014, EC 2.2.1.6). Catalysed by acetolactate synthase I/II/III large subunit: ilvB; acetolactate synthase I/III small subunit: ilvH.
Step 2: 2-(alpha-Hydroxyethyl)thiamine diphosphate + Enzyme N6-(lipoyl)lysine => [Dihydrolipoyllysine-residue acetyltransferase] S-acetyldihydrolipoyllysine + Thiamin diphosphate. Reaction R03270. No gene is listed for this step.
Step 3: [Dihydrolipoyllysine-residue acetyltransferase] S-acetyldihydrolipoyllysine => Acetyl-CoA + Enzyme N6-(dihydrolipoyl)lysine. Reaction R02569. No gene is listed for this step.
  Alternative to steps 1-3: Pyruvate <=> Acetyl-CoA. Pyruvate + CoA + NAD+ <=> Acetyl-CoA + CO2 + NADH + H+ (R00209, EC 1.2.1.104). Catalysed by dihydrolipoyl dehydrogenase: lpd_1, lpd_2, ACONDI_02412. Alternatively: 2 Reduced ferredoxin + Acetyl-CoA + CO2 + 2 H+ <=> 2 Oxidized ferredoxin + Pyruvate + CoA (R01196, EC 1.2.7.1, 1.2.7.11). Catalysed by pyruvate ferredoxin oxidoreductase alpha subunit: porA (ACONDI_02844); pyruvate ferredoxin oxidoreductase beta subunit: porB (ACONDI_02845); pyruvate ferredoxin oxidoreductase delta subunit: porD (ACONDI_02843); pyruvate ferredoxin oxidoreductase gamma subunit: porC_5 (ACONDI_02842); 2-oxoglutarate/2-oxoacid ferredoxin oxidoreductase subunit alpha: korA_1 (ACONDI_01039), korA_2 (ACONDI_01273), korA_3 (ACONDI_01503), korA_4 (ACONDI_02401), korA_5 (ACONDI_02846); 2-oxoglutarate/2-oxoacid ferredoxin oxidoreductase subunit beta: korB_1 (ACONDI_01040), korB_2 (ACONDI_01272), korB_3 (ACONDI_01502), korB_4 (ACONDI_02400), korB_5 (ACONDI_02847).
Step 4: Enzyme N6-(dihydrolipoyl)lysine <=> Enzyme N6-(lipoyl)lysine. Enzyme N6-(dihydrolipoyl)lysine + NAD+ <=> Enzyme N6-(lipoyl)lysine + NADH + H+ (R07618, EC 1.8.1.4). Catalysed by dihydrolipoyl dehydrogenase: lpd_1, lpd_2, ACONDI_02412.

Arginine biosynthesis, ornithine => arginine (module M00844, complete in this genome)
Step 1: Carbamoyl phosphate + L-Ornithine <=> L-Citrulline. Carbamoyl phosphate + L-Ornithine <=> Orthophosphate + L-Citrulline (R01398, EC 2.1.3.3). Catalysed by ornithine carbamoyltransferase: argF (ACONDI_02160).
Step 2: L-Citrulline + L-Aspartate <=> N-(L-Arginino)succinate. ATP + L-Citrulline + L-Aspartate <=> AMP + Diphosphate + N-(L-Arginino)succinate (R01954, EC 6.3.4.5). Catalysed by argininosuccinate synthase: argG (ACONDI_02159).
Step 3: N-(L-Arginino)succinate <=> L-Arginine + Fumarate. N-(L-Arginino)succinate <=> Fumarate + L-Arginine (R01086, EC 4.3.2.1). Catalysed by argininosuccinate lyase: argH (ACONDI_02158).

Heme biosynthesis, archaea, siroheme => heme (module M00847, complete in this genome)
Step 1: Siroheme <=> 12,18-Didecarboxysiroheme. Siroheme <=> 12,18-Didecarboxysiroheme + 2 CO2 (R12000, EC 4.1.1.111). Catalysed by siroheme decarboxylase: ACONDI_00762, ACONDI_00763.
Step 2: 12,18-Didecarboxysiroheme <=> Fe-coproporphyrin III (R12001). Catalysed by Fe-coproporphyrin III synthase: mftC_4 (ACONDI_00759).
Step 3: Fe-coproporphyrin III <=> Heme. Fe-coproporphyrin III + 2 S-Adenosyl-L-methionine <=> Heme + 2 CO2 + 2 5'-Deoxyadenosine + 2 L-Methionine (R12002, EC 1.3.98.6). Catalysed by AdoMet-dependent heme synthase: mftC_5 (ACONDI_00761).

Cysteine biosynthesis, serine => cysteine (module M00021, complete in this genome)
Step 1: L-Serine <=> O-Acetyl-L-serine. L-Serine + Acetyl-CoA <=> O-Acetyl-L-serine + CoA (R00586, EC 2.3.1.30). Catalysed by serine O-acetyltransferase: cysE (ACONDI_01221).
Step 2: O-Acetyl-L-serine + Hydrogen sulfide <=> L-Cysteine. O-Acetyl-L-serine + Hydrogen sulfide <=> L-Cysteine + Acetate (R00897, EC 2.5.1.47). Catalysed by cysteine synthase: cysK_1 (ACONDI_00215), cysK_2 (ACONDI_01546).

Phosphate acetyltransferase-acetate kinase pathway, acetyl-CoA => acetate (module M00579, complete in this genome)
Step 1: Acetyl-CoA <=> Acetyl phosphate. Acetyl-CoA + Orthophosphate <=> CoA + Acetyl phosphate (R00230, EC 2.3.1.8). Catalysed by putative phosphotransacetylase: pduL (ACONDI_01054).
Step 2: Acetyl phosphate <=> Acetate. ATP + Acetate <=> ADP + Acetyl phosphate (R00315, EC 2.7.2.1). Catalysed by acetate kinase: ackA (ACONDI_00871).

UDP-GlcA/GalA biosynthesis, UDP-Glc => UDP-GlcA => UDP-GalA (module M00999, complete in this genome)
Step 1: UDP-glucose <=> UDP-glucuronate. UDP-glucose + H2O + 2 NAD+ <=> UDP-glucuronate + 2 NADH + 2 H+ (R00286, EC 1.1.1.22). Catalysed by UDPglucose 6-dehydrogenase: tuaD (ACONDI_02337).
Step 2: UDP-glucuronate <=> UDP-D-galacturonate (R01385, EC 5.1.3.6). Catalysed by UDP-glucuronate 4-epimerase: ACONDI_02335.

beta-Oxidation (module M00087, partly present)
Step 1: Palmitoyl-CoA <=> trans-Hexadec-2-enoyl-CoA. Palmitoyl-CoA + FAD <=> trans-Hexadec-2-enoyl-CoA + FADH2 (R01279, EC 1.3.8.7). Catalysed by acyl-CoA dehydrogenase: carC_1 (ACONDI_00210).
Step 2: trans-Hexadec-2-enoyl-CoA <=> (S)-3-Hydroxyhexadecanoyl-CoA. Reaction R04738. No gene is listed for this step.
Step 3: (S)-3-Hydroxyhexadecanoyl-CoA <=> 3-Oxopalmitoyl-CoA. (S)-3-Hydroxyhexadecanoyl-CoA + NAD+ <=> 3-Oxopalmitoyl-CoA + NADH + H+ (R04737, EC 1.1.1.35). Catalysed by 3-hydroxyacyl-CoA dehydrogenase: fadN (ACONDI_00829).
Step 4: 3-Oxopalmitoyl-CoA <=> Tetradecanoyl-CoA + Acetyl-CoA. Tetradecanoyl-CoA + Acetyl-CoA <=> CoA + 3-Oxopalmitoyl-CoA (R03991, EC 2.3.1.16). Catalysed by acetyl-CoA acyltransferase: fadA (ACONDI_00830).
Step 5: Tetradecanoyl-CoA <=> trans-Tetradec-2-enoyl-CoA. Tetradecanoyl-CoA + FAD <=> trans-Tetradec-2-enoyl-CoA + FADH2 (R03990, EC 1.3.8.7). Catalysed by acyl-CoA dehydrogenase: carC_1.
Step 6: trans-Tetradec-2-enoyl-CoA <=> (S)-3-Hydroxytetradecanoyl-CoA. Reaction R04740. No gene is listed for this step.
Step 7: (S)-3-Hydroxytetradecanoyl-CoA <=> 3-Oxotetradecanoyl-CoA. (S)-3-Hydroxytetradecanoyl-CoA + NAD+ <=> 3-Oxotetradecanoyl-CoA + NADH (R04739, EC 1.1.1.35). Catalysed by 3-hydroxyacyl-CoA dehydrogenase: fadN.
Step 8: 3-Oxotetradecanoyl-CoA <=> Lauroyl-CoA + Acetyl-CoA. Lauroyl-CoA + Acetyl-CoA <=> CoA + 3-Oxotetradecanoyl-CoA (R03858, EC 2.3.1.16). Catalysed by acetyl-CoA acyltransferase: fadA.
Step 9: Lauroyl-CoA <=> 2-trans-Dodecenoyl-CoA. Lauroyl-CoA + FAD <=> 2-trans-Dodecenoyl-CoA + FADH2 (R03857, EC 1.3.8.7). Catalysed by acyl-CoA dehydrogenase: carC_1.
Step 10: 2-trans-Dodecenoyl-CoA <=> (S)-3-Hydroxydodecanoyl-CoA. Reaction R04170. No gene is listed for this step.
Step 11: (S)-3-Hydroxydodecanoyl-CoA <=> 3-Oxododecanoyl-CoA. (S)-3-Hydroxydodecanoyl-CoA + NAD+ <=> 3-Oxododecanoyl-CoA + NADH + H+ (R04741, EC 1.1.1.35). Catalysed by 3-hydroxyacyl-CoA dehydrogenase: fadN.
Step 12: 3-Oxododecanoyl-CoA <=> Decanoyl-CoA + Acetyl-CoA. Decanoyl-CoA + Acetyl-CoA <=> CoA + 3-Oxododecanoyl-CoA (R04742, EC 2.3.1.16). Catalysed by acetyl-CoA acyltransferase: fadA.
Step 13: Decanoyl-CoA <=> trans-Dec-2-enoyl-CoA. Decanoyl-CoA + FAD <=> trans-Dec-2-enoyl-CoA + FADH2 (R04754, EC 1.3.8.7). Catalysed by acyl-CoA dehydrogenase: carC_1.
Step 14: trans-Dec-2-enoyl-CoA <=> (S)-Hydroxydecanoyl-CoA. Reaction R04744. No gene is listed for this step.
Step 15: (S)-Hydroxydecanoyl-CoA <=> 3-Oxodecanoyl-CoA. (S)-Hydroxydecanoyl-CoA + NAD+ <=> 3-Oxodecanoyl-CoA + NADH + H+ (R04743, EC 1.1.1.35). Catalysed by 3-hydroxyacyl-CoA dehydrogenase: fadN.
Step 16: 3-Oxodecanoyl-CoA <=> Octanoyl-CoA + Acetyl-CoA. Octanoyl-CoA + Acetyl-CoA <=> CoA + 3-Oxodecanoyl-CoA (R03778, EC 2.3.1.16). Catalysed by acetyl-CoA acyltransferase: fadA.
Step 17: Octanoyl-CoA <=> trans-Oct-2-enoyl-CoA. Octanoyl-CoA + FAD <=> trans-Oct-2-enoyl-CoA + FADH2 (R03777, EC 1.3.8.7). Catalysed by acyl-CoA dehydrogenase: carC_1.
Step 18: trans-Oct-2-enoyl-CoA <=> (S)-3-Hydroxyoctanoyl-CoA. Reaction R04746. No gene is listed for this step.
Step 19: (S)-3-Hydroxyoctanoyl-CoA <=> 3-Oxooctanoyl-CoA. (S)-3-Hydroxyoctanoyl-CoA + NAD+ <=> 3-Oxooctanoyl-CoA + NADH + H+ (R04745, EC 1.1.1.35). Catalysed by 3-hydroxyacyl-CoA dehydrogenase: fadN.
Step 20: 3-Oxooctanoyl-CoA <=> Hexanoyl-CoA + Acetyl-CoA. Hexanoyl-CoA + Acetyl-CoA <=> CoA + 3-Oxooctanoyl-CoA (R04747, EC 2.3.1.16). Catalysed by acetyl-CoA acyltransferase: fadA.
Step 21: Hexanoyl-CoA <=> trans-Hex-2-enoyl-CoA. Hexanoyl-CoA + FAD <=> trans-Hex-2-enoyl-CoA + FADH2 (R04751, EC 1.3.8.1, 1.3.8.7). Catalysed by butyryl-CoA dehydrogenase: acdA_1 (ACONDI_01020), acdA_3 (ACONDI_02211), mmgC (ACONDI_02212); acyl-CoA dehydrogenase: carC_1.
Step 22: trans-Hex-2-enoyl-CoA <=> (S)-Hydroxyhexanoyl-CoA. Reaction R04749. No gene is listed for this step.
Step 23: (S)-Hydroxyhexanoyl-CoA <=> 3-Oxohexanoyl-CoA. (S)-Hydroxyhexanoyl-CoA + NAD+ <=> 3-Oxohexanoyl-CoA + NADH + H+ (R04748, EC 1.1.1.35). Catalysed by 3-hydroxyacyl-CoA dehydrogenase: fadN.
Step 24: 3-Oxohexanoyl-CoA <=> Butanoyl-CoA + Acetyl-CoA. Acetyl-CoA + Butanoyl-CoA <=> CoA + 3-Oxohexanoyl-CoA (R01177, EC 2.3.1.16, 2.3.1.9). Catalysed by acetyl-CoA C-acetyltransferase: thlA_1 (ACONDI_00981), pcaF (ACONDI_01118), ACONDI_01164, ACONDI_01165, mmgA (ACONDI_02213), thlA_3 (ACONDI_02726); acetyl-CoA acyltransferase: fadA.
Step 25: Butanoyl-CoA <=> Crotonoyl-CoA. Butanoyl-CoA + FAD <=> FADH2 + Crotonoyl-CoA (R01175, EC 1.3.8.1, 1.3.8.7). Catalysed by butyryl-CoA dehydrogenase: acdA_1, acdA_3, mmgC; acyl-CoA dehydrogenase: carC_1.
Step 26: Crotonoyl-CoA <=> (S)-3-Hydroxybutanoyl-CoA. (S)-3-Hydroxybutanoyl-CoA <=> Crotonoyl-CoA + H2O (R03026, EC 4.2.1.150). Catalysed by short-chain-enoyl-CoA hydratase: crt_1 (ACONDI_00766), crt_2 (ACONDI_01931).
Step 27: (S)-3-Hydroxybutanoyl-CoA <=> Acetoacetyl-CoA. (S)-3-Hydroxybutanoyl-CoA + NAD+ <=> Acetoacetyl-CoA + NADH + H+ (R01975, EC 1.1.1.35). Catalysed by 3-hydroxyacyl-CoA dehydrogenase: fadN.
Step 28: Acetoacetyl-CoA <=> Acetyl-CoA. 2 Acetyl-CoA <=> CoA + Acetoacetyl-CoA (R00238, EC 2.3.1.16, 2.3.1.9). Catalysed by acetyl-CoA C-acetyltransferase: thlA_1, pcaF, ACONDI_01164, ACONDI_01165, mmgA, thlA_3; acetyl-CoA acyltransferase: fadA.

Cobalamin biosynthesis, anaerobic, uroporphyrinogen III => sirohydrochlorin => cobyrinate a,c-diamide (module M00924, partly present)
Step 1: Uroporphyrinogen III <=> Precorrin 2. 2 S-Adenosyl-L-methionine + Uroporphyrinogen III <=> 2 S-Adenosyl-L-homocysteine + Precorrin 2 (R03194, EC 2.1.1.107). Catalysed by uroporphyrinogen III methyltransferase / synthase: nasF (ACONDI_00758).
Step 2: Precorrin 2 <=> Sirohydrochlorin. Precorrin 2 + NAD+ <=> Sirohydrochlorin + NADH + H+ (R03947, EC 1.3.1.76). Catalysed by precorrin-2 dehydrogenase: sirC (ACONDI_00756).
Step 3: Sirohydrochlorin <=> Cobalt-sirohydrochlorin. Reaction R05807. No gene is listed for this step.
Step 4: Cobalt-sirohydrochlorin <=> Cobalt-factor III. Cobalt-sirohydrochlorin + S-Adenosyl-L-methionine <=> Cobalt-factor III + S-Adenosyl-L-homocysteine (R05808, EC 2.1.1.151). Catalysed by precorrin-2/cobalt-factor-2 C20-methyltransferase: cbiL (ACONDI_00691).
Step 5: Cobalt-factor III <=> Cobalt-precorrin 4. S-Adenosyl-L-methionine + Cobalt-factor III + Reduced acceptor <=> S-Adenosyl-L-homocysteine + Cobalt-precorrin 4 + Acceptor (R11580, EC 2.1.1.272). Catalysed by precorrin-3B C17-methyltransferase / cobalt-factor III methyltransferase: cbiH (ACONDI_00688).
Step 6: Cobalt-precorrin 4 <=> Cobalt-precorrin 5A. Cobalt-precorrin 4 + S-Adenosyl-L-methionine <=> Cobalt-precorrin 5A + S-Adenosyl-L-homocysteine (R05810, EC 2.1.1.271). Catalysed by precorrin-4/cobalt-precorrin-4 C11-methyltransferase: cbiF (ACONDI_00690).
Step 7: Cobalt-precorrin 5A <=> Cobalt-precorrin 5B. Cobalt-precorrin 5A + H2O <=> Cobalt-precorrin 5B + Acetaldehyde (R07772, EC 3.7.1.12). Catalysed by cobalt-precorrin 5A hydrolase: cbiG (ACONDI_00689).
Step 8: Cobalt-precorrin 5B <=> Cobalt-precorrin 6. Cobalt-precorrin 5B + S-Adenosyl-L-methionine <=> Cobalt-precorrin 6 + S-Adenosyl-L-homocysteine (R07773, EC 2.1.1.195). Catalysed by cobalt-precorrin-5B (C1)-methyltransferase: ecfA3_1 (ACONDI_00693).
Step 9: Cobalt-precorrin 6 <=> Cobalt-dihydro-precorrin 6. Cobalt-precorrin 6 + NADH + H+ <=> Cobalt-dihydro-precorrin 6 + NAD+ (R05812, EC 1.3.1.106). Catalysed by precorrin-6A/cobalt-precorrin-6A reductase: cbiJ (ACONDI_00687).
Step 10: Cobalt-dihydro-precorrin 6 <=> Cobalt-precorrin 7. Cobalt-dihydro-precorrin 6 + S-Adenosyl-L-methionine <=> Cobalt-precorrin 7 + S-Adenosyl-L-homocysteine + CO2 (R07774, EC 2.1.1.196). Catalysed by precorrin-6B C5,15-methyltransferase / cobalt-precorrin-6B C5,C15-methyltransferase: cbiET (ACONDI_00692).
Step 11: Cobalt-precorrin 7 <=> Cobalt-precorrin 8. Cobalt-precorrin 7 + S-Adenosyl-L-methionine <=> Cobalt-precorrin 8 + S-Adenosyl-L-homocysteine (R07775, EC 2.1.1.289). Catalysed by precorrin-6B C5,15-methyltransferase / cobalt-precorrin-6B C5,C15-methyltransferase: cbiET.
Step 12: Cobalt-precorrin 8 <=> Cobyrinate (R05814, EC 5.4.99.60). Catalysed by precorrin-8X/cobalt-precorrin-8 methylmutase: cbiC (ACONDI_00685).
Step 13: Cobyrinate <=> Cob(II)yrinate a,c diamide. Cobyrinate + 2 L-Glutamine + 2 ATP + 2 H2O <=> Cob(II)yrinate a,c diamide + 2 L-Glutamate + 2 ADP + 2 Orthophosphate (R05815, EC 6.3.5.11). Catalysed by cobyrinic acid a,c-diamide synthase: cbiA (ACONDI_00683).

Reductive pentose phosphate cycle (Calvin cycle) (module M00165, partly present)
Step 1: CO2 + D-Ribulose 1,5-bisphosphate <=> 3-Phospho-D-glycerate. Reaction R00024. No gene is listed for this step.
Step 2: 3-Phospho-D-glycerate <=> 3-Phospho-D-glyceroyl phosphate. Reaction R01512 (pgk), as in step 7 of module M00001.
Step 3: 3-Phospho-D-glyceroyl phosphate <=> D-Glyceraldehyde 3-phosphate. Reaction R01061 (gap_1, gap_2), as in step 6 of module M00001.
Step 4: D-Glyceraldehyde 3-phosphate <=> Glycerone phosphate. Reaction R01015 (tpiA), as in step 5 of module M00001.
Step 5: D-Glyceraldehyde 3-phosphate + Glycerone phosphate <=> D-Fructose 1,6-bisphosphate. Reaction R01068 (fba), as in step 4 of module M00001.
Step 6: D-Fructose 1,6-bisphosphate <=> D-Fructose 6-phosphate. D-Fructose 1,6-bisphosphate + H2O <=> D-Fructose 6-phosphate + Orthophosphate (R00762, EC 3.1.3.11). Catalysed by fructose-1,6-bisphosphatase II: glpX (ACONDI_02744).
Step 7: D-Fructose 6-phosphate + D-Glyceraldehyde 3-phosphate <=> D-Erythrose 4-phosphate + D-Xylulose 5-phosphate. Reaction R01067 (dxs_2, tktB), as in step 1 of module M00007.
Step 8: D-Erythrose 4-phosphate + Glycerone phosphate <=> Sedoheptulose 1,7-bisphosphate. Sedoheptulose 1,7-bisphosphate <=> Glycerone phosphate + D-Erythrose 4-phosphate (R01829, EC 4.1.2.13). Catalysed by fructose-bisphosphate aldolase, class II: fba.
Step 9: From the product of step 7: D-Erythrose 4-phosphate + D-Fructose 6-phosphate <=> Sedoheptulose 7-phosphate + D-Glyceraldehyde 3-phosphate. Reaction R08575 (tal), as in step 2 of module M00007.
Step 10: From the product of step 8: Sedoheptulose 1,7-bisphosphate <=> Sedoheptulose 7-phosphate. Reaction R01845. No gene is listed for this step.
Step 11: Sedoheptulose 7-phosphate + D-Glyceraldehyde 3-phosphate <=> D-Ribose 5-phosphate + D-Xylulose 5-phosphate. Reaction R01641 (dxs_2, tktB), as in step 3 of module M00007.
Step 12: D-Ribose 5-phosphate <=> D-Ribulose 5-phosphate. Reaction R01056 (ywlF), as in step 5 of module M00007.
Step 13: From the product of step 11: D-Xylulose 5-phosphate <=> D-Ribulose 5-phosphate. Reaction R01529 (rpe), as in step 4 of module M00007.
Step 14: D-Ribulose 5-phosphate <=> D-Ribulose 1,5-bisphosphate. Reaction R01523. No gene is listed for this step.

Citrate cycle (TCA cycle, Krebs cycle) (module M00009, partly present)
Step 1: Acetyl-CoA + Oxaloacetate <=> Citrate. Reaction R00351 (ACONDI_00268), as in step 1 of module M00010.
Step 2: Citrate <=> Isocitrate. Reaction R01325 (acnB), as in step 2 of module M00010. Then: Reaction R01900 (acnB), as in step 2 of module M00010. Alternatively: Reaction R01324 (acnB), as in step 2 of module M00010.
Step 3: Isocitrate <=> 2-Oxoglutarate. Reaction R00709 (icd), as in step 3 of module M00010.
Step 4: 2-Oxoglutarate + Enzyme N6-(lipoyl)lysine => [Dihydrolipoyllysine-residue succinyltransferase] S-succinyldihydrolipoyllysine. Reaction R00621 then R03316 or R01700. No gene is listed for this step.
Step 5: [Dihydrolipoyllysine-residue succinyltransferase] S-succinyldihydrolipoyllysine => Succinyl-CoA + Enzyme N6-(dihydrolipoyl)lysine. Reaction R02570. No gene is listed for this step.
Step 6: Enzyme N6-(dihydrolipoyl)lysine <=> Enzyme N6-(lipoyl)lysine. Reaction R07618 (lpd_1, lpd_2, ACONDI_02412), as in step 4 of module M00307.
  Alternative to steps 4-5: 2-Oxoglutarate <=> Succinyl-CoA. 2 Reduced ferredoxin + Succinyl-CoA + CO2 + 2 H+ <=> 2 Oxidized ferredoxin + 2-Oxoglutarate + CoA (R01197, EC 1.2.7.11, 1.2.7.3). Catalysed by 2-oxoglutarate/2-oxoacid ferredoxin oxidoreductase subunit alpha: korA_1, korA_2, korA_3, korA_4, korA_5; 2-oxoglutarate/2-oxoacid ferredoxin oxidoreductase subunit beta: korB_1, korB_2, korB_3, korB_4, korB_5; 2-oxoglutarate ferredoxin oxidoreductase subunit delta: ACONDI_01038, ACONDI_01274, ACONDI_02402; 2-oxoglutarate ferredoxin oxidoreductase subunit gamma: porC_1 (ACONDI_01041), porC_2 (ACONDI_01271), porC_3 (ACONDI_01501), porC_4 (ACONDI_02399).
Step 7: Succinyl-CoA <=> Succinate. ATP + Succinate + CoA <=> ADP + Orthophosphate + Succinyl-CoA (R00405, EC 6.2.1.5). Catalysed by succinyl-CoA synthetase alpha subunit: sucD_1 (ACONDI_01269), sucD_2 (ACONDI_01667); succinyl-CoA synthetase beta subunit: sucC_1 (ACONDI_01270), sucC_2 (ACONDI_01668). Alternatively: Succinyl-CoA + Acetate <=> Acetyl-CoA + Succinate (R10343, EC 2.8.3.18). Catalysed by succinyl-CoA:acetate CoA-transferase: cat1 (ACONDI_01917).
Step 8: Succinate <=> Fumarate. Reaction R02164. No gene is listed for this step.
Step 9: Fumarate <=> (S)-Malate. (S)-Malate <=> Fumarate + H2O (R01082, EC 4.2.1.2). Catalysed by fumarate hydratase subunit alpha: ttdA (ACONDI_01678); fumarate hydratase subunit beta: fumA (ACONDI_01677).
Step 10: (S)-Malate <=> Oxaloacetate. Reaction R00342 or R00361. No gene is listed for this step.

Tetrahydrofolate biosynthesis, GTP => THF (module M00126, partly present)
Step 1: GTP <=> Formamidopyrimidine nucleoside triphosphate. GTP + H2O <=> Formamidopyrimidine nucleoside triphosphate (R00428, EC 3.5.4.16). Catalysed by GTP cyclohydrolase IA: folE (ACONDI_02523).
Step 2: Formamidopyrimidine nucleoside triphosphate <=> 2,5-Diaminopyrimidine nucleoside triphosphate. Formamidopyrimidine nucleoside triphosphate + H2O <=> 2,5-Diaminopyrimidine nucleoside triphosphate + Formate (R05046, EC 3.5.4.16). Catalysed by GTP cyclohydrolase IA: folE.
Step 3: 2,5-Diaminopyrimidine nucleoside triphosphate <=> 2,5-Diamino-6-(5'-triphosphoryl-3',4'-trihydroxy-2'-oxopentyl)-amino-4-oxopyrimidine (R05048, EC 3.5.4.16). Catalysed by GTP cyclohydrolase IA: folE.
Step 4: 2,5-Diamino-6-(5'-triphosphoryl-3',4'-trihydroxy-2'-oxopentyl)-amino-4-oxopyrimidine <=> 7,8-Dihydroneopterin 3'-triphosphate. 7,8-Dihydroneopterin 3'-triphosphate + H2O <=> 2,5-Diamino-6-(5'-triphosphoryl-3',4'-trihydroxy-2'-oxopentyl)-amino-4-oxopyrimidine (R04639, EC 3.5.4.16). Catalysed by GTP cyclohydrolase IA: folE.
Step 5: 7,8-Dihydroneopterin 3'-triphosphate <=> Dihydroneopterin phosphate. Reaction R04638. No gene is listed for this step.
Step 6: Dihydroneopterin phosphate <=> 7,8-Dihydroneopterin. Reaction R04621. No gene is listed for this step.
Step 7: 7,8-Dihydroneopterin <=> 6-(Hydroxymethyl)-7,8-dihydropterin. 7,8-Dihydroneopterin <=> Glycolaldehyde + 6-(Hydroxymethyl)-7,8-dihydropterin (R03504, EC 4.1.2.25). Catalysed by 7,8-dihydroneopterin aldolase/epimerase/oxygenase: folB (ACONDI_02521).
Step 8: 6-(Hydroxymethyl)-7,8-dihydropterin <=> 6-Hydroxymethyl-7,8-dihydropterin diphosphate. ATP + 6-(Hydroxymethyl)-7,8-dihydropterin <=> AMP + 6-Hydroxymethyl-7,8-dihydropterin diphosphate (R03503, EC 2.7.6.3). Catalysed by 2-amino-4-hydroxy-6-hydroxymethyldihydropteridine diphosphokinase: folK (ACONDI_02520).
Step 9: From the product of step 7: 6-(Hydroxymethyl)-7,8-dihydropterin <=> Dihydropteroate. 6-(Hydroxymethyl)-7,8-dihydropterin + 4-Aminobenzoate <=> Dihydropteroate + H2O (R03066, EC 2.5.1.15). Catalysed by dihydropteroate synthase: folP (ACONDI_02522).
Step 10: From the product of step 8: 6-Hydroxymethyl-7,8-dihydropterin diphosphate <=> Dihydropteroate. 6-Hydroxymethyl-7,8-dihydropterin diphosphate + 4-Aminobenzoate <=> Diphosphate + Dihydropteroate (R03067, EC 2.5.1.15). Catalysed by dihydropteroate synthase: folP.
Step 11: Dihydropteroate <=> Dihydrofolate. ATP + Dihydropteroate + L-Glutamate <=> ADP + Orthophosphate + Dihydrofolate (R02237, EC 6.3.2.12, 6.3.2.17). Catalysed by dihydrofolate synthase / folylpolyglutamate synthase: fpgS (ACONDI_00381).
Step 12: Dihydrofolate <=> Tetrahydrofolate. Reaction R00936 or R00939. No gene is listed for this step.

Cobalamin biosynthesis, cobyrinate a,c-diamide => cobalamin (module M00122, partly present)
Step 1: Cob(II)yrinate a,c diamide <=> Adenosyl cobyrinate a,c diamide. 2 ATP + 2 Cob(II)yrinate a,c diamide + [Reduced NADPH---hemoprotein reductase] <=> 2 Triphosphate + 2 Adenosyl cobyrinate a,c diamide + [Oxidized NADPH---hemoprotein reductase] (R12184, EC 2.5.1.17). Catalysed by cob(I)alamin adenosyltransferase: cobO_1 (ACONDI_00701), cobO_2 (ACONDI_00767), cobO_3 (ACONDI_01011).
Step 2: Adenosyl cobyrinate a,c diamide <=> Adenosyl cobyrinate hexaamide. Adenosyl cobyrinate a,c diamide + 4 L-Glutamine + 4 ATP + 4 H2O <=> Adenosyl cobyrinate hexaamide + 4 L-Glutamate + 4 Orthophosphate + 4 ADP (R05225, EC 6.3.5.10). Catalysed by adenosylcobyric acid synthase: cobQ (ACONDI_00702).
Step 3: Adenosyl cobyrinate hexaamide <=> Adenosyl cobinamide. ATP + Adenosyl cobyrinate hexaamide + (R)-1-Aminopropan-2-ol <=> ADP + Orthophosphate + Adenosyl cobinamide (R07302, EC 6.3.1.10). Catalysed by adenosylcobinamide-phosphate synthase: cobD_1 (ACONDI_00697).
Step 4: Adenosyl cobinamide <=> Adenosyl cobinamide phosphate. Adenosyl cobinamide + ATP <=> Adenosyl cobinamide phosphate + ADP (R05221, EC 2.7.1.156). Catalysed by adenosylcobinamide kinase / adenosylcobinamide-phosphate guanylyltransferase: cobU (ACONDI_00696). Alternatively: Adenosyl cobinamide + GTP <=> Adenosyl cobinamide phosphate + GDP (R06558, EC 2.7.1.156). Catalysed by adenosylcobinamide kinase / adenosylcobinamide-phosphate guanylyltransferase: cobU.
  Alternative to steps 3-4: Adenosyl cobyrinate hexaamide <=> Adenosyl cobinamide phosphate. Adenosyl cobyrinate hexaamide + D-1-Aminopropan-2-ol O-phosphate + ATP <=> Adenosyl cobinamide phosphate + ADP + Orthophosphate (R06529, EC 6.3.1.10). Catalysed by adenosylcobinamide-phosphate synthase: cobD_1.
Step 5: Adenosyl cobinamide phosphate <=> Adenosine-GDP-cobinamide. Adenosyl cobinamide phosphate + GTP <=> Adenosine-GDP-cobinamide + Diphosphate (R05222, EC 2.7.7.62). Catalysed by adenosylcobinamide kinase / adenosylcobinamide-phosphate guanylyltransferase: cobU.
Step 6: New starting compound: Dimethylbenzimidazole <=> N1-(5-Phospho-alpha-D-ribosyl)-5,6-dimethylbenzimidazole. Nicotinate D-ribonucleotide + Dimethylbenzimidazole <=> Nicotinate + N1-(5-Phospho-alpha-D-ribosyl)-5,6-dimethylbenzimidazole + H+ (R04148, EC 2.4.2.21). Catalysed by nicotinate-nucleotide--dimethylbenzimidazole phosphoribosyltransferase: cobT (ACONDI_02233).
Step 7: N1-(5-Phospho-alpha-D-ribosyl)-5,6-dimethylbenzimidazole <=> alpha-Ribazole. Reaction R04594. No gene is listed for this step.
Step 8: Adenosine-GDP-cobinamide + alpha-Ribazole <=> Cobamide coenzyme. Cobamide coenzyme + GMP <=> Adenosine-GDP-cobinamide + alpha-Ribazole (R05223, EC 2.7.8.26). Catalysed by adenosylcobinamide-GDP ribazoletransferase: cobS (ACONDI_00698).

Riboflavin biosynthesis, plants and bacteria, GTP => riboflavin/FMN/FAD (module M00125, partly present)
Step 1: GTP <=> 2,5-Diamino-6-(5-phospho-D-ribosylamino)pyrimidin-4(3H)-one. GTP + 4 H2O <=> Formate + 2,5-Diamino-6-(5-phospho-D-ribosylamino)pyrimidin-4(3H)-one + 2 Orthophosphate (R00425, EC 3.5.4.25). Catalysed by 3,4-dihydroxy 2-butanone 4-phosphate synthase / GTP cyclohydrolase II: ribBA (ACONDI_02944).
Step 2: 2,5-Diamino-6-(5-phospho-D-ribosylamino)pyrimidin-4(3H)-one <=> 5-Amino-6-(5'-phosphoribosylamino)uracil. 2,5-Diamino-6-(5-phospho-D-ribosylamino)pyrimidin-4(3H)-one + H2O <=> 5-Amino-6-(5'-phosphoribosylamino)uracil + Ammonia (R03459, EC 3.5.4.26). Catalysed by diaminohydroxyphosphoribosylaminopyrimidine deaminase / 5-amino-6-(5-phosphoribosylamino)uracil reductase: ribD (ACONDI_02942).
Step 3: 5-Amino-6-(5'-phosphoribosylamino)uracil <=> 5-Amino-6-(5'-phospho-D-ribitylamino)uracil. 5-Amino-6-(5'-phospho-D-ribitylamino)uracil + NADP+ <=> 5-Amino-6-(5'-phosphoribosylamino)uracil + NADPH + H+ (R03458, EC 1.1.1.193). Catalysed by diaminohydroxyphosphoribosylaminopyrimidine deaminase / 5-amino-6-(5-phosphoribosylamino)uracil reductase: ribD.
Step 4: 5-Amino-6-(5'-phospho-D-ribitylamino)uracil <=> 5-Amino-6-(1-D-ribitylamino)uracil. Reaction R07280. No gene is listed for this step.
Step 5: New starting compound: D-Ribulose 5-phosphate <=> L-3,4-Dihydroxybutan-2-one 4-phosphate. D-Ribulose 5-phosphate <=> L-3,4-Dihydroxybutan-2-one 4-phosphate + Formate (R07281, EC 4.1.99.12). Catalysed by 3,4-dihydroxy 2-butanone 4-phosphate synthase / GTP cyclohydrolase II: ribBA.
Step 6: 5-Amino-6-(1-D-ribitylamino)uracil + L-3,4-Dihydroxybutan-2-one 4-phosphate <=> 6,7-Dimethyl-8-(D-ribityl)lumazine. 5-Amino-6-(1-D-ribitylamino)uracil + L-3,4-Dihydroxybutan-2-one 4-phosphate <=> 6,7-Dimethyl-8-(D-ribityl)lumazine + 2 H2O + Orthophosphate (R04457, EC 2.5.1.78). Catalysed by 6,7-dimethyl-8-ribityllumazine synthase: ribH (ACONDI_02945).
Step 7: 6,7-Dimethyl-8-(D-ribityl)lumazine <=> Riboflavin. 2 6,7-Dimethyl-8-(D-ribityl)lumazine <=> Riboflavin + 5-Amino-6-(1-D-ribitylamino)uracil (R00066, EC 2.5.1.9). Catalysed by riboflavin synthase: ribE (ACONDI_02943).
Step 8: Riboflavin <=> FMN. ATP + Riboflavin <=> ADP + FMN (R00549, EC 2.7.1.26). Catalysed by riboflavin kinase / FMN adenylyltransferase: ribF (ACONDI_00968).
Step 9: FMN <=> FAD. ATP + FMN <=> Diphosphate + FAD (R00161, EC 2.7.7.2). Catalysed by riboflavin kinase / FMN adenylyltransferase: ribF.

Histidine biosynthesis, PRPP => histidine (module M00026, partly present)
Step 1: 5-Phospho-alpha-D-ribose 1-diphosphate <=> 1-(5-Phospho-D-ribosyl)-ATP. 1-(5-Phospho-D-ribosyl)-ATP + Diphosphate <=> ATP + 5-Phospho-alpha-D-ribose 1-diphosphate (R01071, EC 2.4.2.17). Catalysed by ATP phosphoribosyltransferase: hisG (ACONDI_00782); ATP phosphoribosyltransferase regulatory subunit: hisZ (ACONDI_00781).
Step 2: 1-(5-Phospho-D-ribosyl)-ATP <=> Phosphoribosyl-AMP. 1-(5-Phospho-D-ribosyl)-ATP + H2O <=> Phosphoribosyl-AMP + Diphosphate (R04035, EC 3.6.1.31). Catalysed by phosphoribosyl-AMP cyclohydrolase / phosphoribosyl-ATP pyrophosphohydrolase: hisI (ACONDI_00786).
Step 3: Phosphoribosyl-AMP <=> 5-(5-Phospho-D-ribosylaminoformimino)-1-(5-phosphoribosyl)-imidazole-4-carboxamide. Phosphoribosyl-AMP + H2O <=> 5-(5-Phospho-D-ribosylaminoformimino)-1-(5-phosphoribosyl)-imidazole-4-carboxamide (R04037, EC 3.5.4.19). Catalysed by phosphoribosyl-AMP cyclohydrolase / phosphoribosyl-ATP pyrophosphohydrolase: hisI.
Step 4: 5-(5-Phospho-D-ribosylaminoformimino)-1-(5-phosphoribosyl)-imidazole-4-carboxamide <=> N-(5'-Phospho-D-1'-ribulosylformimino)-5-amino-1-(5''-phospho-D-ribosyl)-4-imidazolecarboxamide (R04640, EC 5.3.1.16). Catalysed by phosphoribosylformimino-5-aminoimidazole carboxamide ribotide isomerase: hisA (ACONDI_00784).
Step 5: N-(5'-Phospho-D-1'-ribulosylformimino)-5-amino-1-(5''-phospho-D-ribosyl)-4-imidazolecarboxamide <=> D-erythro-1-(Imidazol-4-yl)glycerol 3-phosphate. N-(5'-Phospho-D-1'-ribulosylformimino)-5-amino-1-(5''-phospho-D-ribosyl)-4-imidazolecarboxamide + L-Glutamine <=> D-erythro-1-(Imidazol-4-yl)glycerol 3-phosphate + 1-(5'-Phosphoribosyl)-5-amino-4-imidazolecarboxamide + L-Glutamate (R04558, EC 4.3.2.10). Catalysed by imidazole glycerol-phosphate synthase subunit HisF: hisF_1 (ACONDI_00785), hisF_2 (ACONDI_02529); imidazole glycerol-phosphate synthase subunit HisH: hisH (ACONDI_02528).
Step 6: D-erythro-1-(Imidazol-4-yl)glycerol 3-phosphate <=> 3-(Imidazol-4-yl)-2-oxopropyl phosphate. D-erythro-1-(Imidazol-4-yl)glycerol 3-phosphate <=> 3-(Imidazol-4-yl)-2-oxopropyl phosphate + H2O (R03457, EC 4.2.1.19). Catalysed by imidazoleglycerol-phosphate dehydratase: hisB (ACONDI_00783).
